Pathway: Ribosome biogenesis in eukaryotes - Salmonella bongori N268-08
KEGG pathway sbz03008
Organism: Salmonella bongori N268-08 (Prokaryotes > Bacteria > Enterobacteria > Salmonella)
Derived from the reference map by orthology, which does not show that the pathway is active here.
Class: Genetic Information Processing > Translation

Genes
  A464_2689: Ribonuclease III [K03685; EC 3.1.26.3]
  A464_4359: 3'-to-5' oligoribonuclease (orn) [K13288; EC 3.1.-.-]
